Pathway: DNA replication - Ralstonia pickettii 12D
KEGG pathway rpf03030
Organism: Ralstonia pickettii 12D (Prokaryotes > Bacteria > Betaproteobacteria > Ralstonia)
Derived from the reference map by orthology, which does not show that the pathway is active here.
Class: Genetic Information Processing > Replication and repair

Genes
- Rpic12D_0451: Exonuclease RNase T and DNA polymerase III [K02342; EC 2.7.7.7]
- Rpic12D_1751: DNA polymerase III, epsilon subunit [K02342; EC 2.7.7.7]
- Rpic12D_4798: Exonuclease RNase T and DNA polymerase III [K02342; EC 2.7.7.7]
- Rpic12D_2008: DNA polymerase III, alpha subunit [K02337; EC 2.7.7.7]
- Rpic12D_1127: DNA polymerase III, subunits gamma and tau [K02343; EC 2.7.7.7]
- Rpic12D_1465: DNA polymerase III, delta prime subunit [K02341; EC 2.7.7.7]
- Rpic12D_2571: DNA polymerase III, delta subunit [K02340; EC 2.7.7.7]
- Rpic12D_2218: DNA polymerase III chi subunit HolC [K02339; EC 2.7.7.7]
- Rpic12D_0002: DNA polymerase III, beta subunit [K02338; EC 2.7.7.7]
- Rpic12D_1247: replicative DNA helicase [K02314; EC 5.6.2.3]
- Rpic12D_2278: replicative DNA helicase [K02314; EC 5.6.2.3]
- Rpic12D_2028: DNA primase [K02316; EC 2.7.7.101]
- Rpic12D_0304: single-strand binding protein [K03111]
- Rpic12D_0643: single-strand binding protein/Primosomal replication protein n [K03111]
- Rpic12D_4671: single-strand binding protein [K03111]
- Rpic12D_5215: single-strand binding protein [K03111]
- Rpic12D_5424: single-strand binding protein [K03111]
- Rpic12D_1733: ribonuclease H [K03469; EC 3.1.26.4]
- Rpic12D_1356: Ribonuclease H [K03470; EC 3.1.26.4]
- Rpic12D_2042: DNA polymerase I [K02335; EC 2.7.7.7]
- Rpic12D_1336: DNA ligase, NAD-dependent [K01972; EC 6.5.1.2]
